AGORA2 Lactobacillus gasseri CECT 5714: Nucleotide salvage pathway
Organism: Lactobacillus gasseri CECT 5714
4 reactions and 9 genes.
Reactions are grouped by the subsystem they have in other AGORA2 strains.

1. Adenine Phosphoribosyltransferase, EC 2.4.2.7, 2.4.2.8
   Adenine + 5-Phospho-alpha-D-ribose 1-diphosphate → AMP + Diphosphate  (cytoplasm)
   Genes: WP_003647467.1 or A131_RS01700

2. Guanine Phosphoribosyltransferase, EC 2.4.2.22, 2.4.2.7, 2.4.2.8
   Guanine + 5-Phospho-alpha-D-ribose 1-diphosphate → GMP + Diphosphate  (cytoplasm)
   Genes: A131_RS02670 or A131_RS06650

3. Hypoxanthine Phosphoribosyltransferase (Hypoxanthine), EC 2.4.2.8
   Hypoxanthine + 5-Phospho-alpha-D-ribose 1-diphosphate → IMP + Diphosphate  (cytoplasm)
   Genes: A131_RS06650 or A131_RS02670

4. uracil phosphoribosyltransferase, EC 2.4.2.9
   5-Phospho-alpha-D-ribose 1-diphosphate + uracil → Diphosphate + UMP  (cytoplasm)
   Genes: (A131_RS00145 or A131_RS00170) and (A131_RS00170 or WP_035422994.1 or A131_RS07680 or A131_RS00145 or WP_003647066.1)

Genes: WP_003647467.1, A131_RS01700, A131_RS02670, A131_RS06650, A131_RS00145, A131_RS00170, WP_035422994.1, A131_RS07680, WP_003647066.1